One subsystem of Path2Models BMID000000141159, a genome-scale metabolic model of Bacteroides fragilis (strain YCH46): 6 reactions and 9 genes.
The model assigns no subsystems; reactions are grouped by the KEGG pathway of their KEGG reaction, so a group may be only a fragment of its pathway. Arrows are two-way because the pipeline did not curate directions.

1. phosphoenolpyruvate 2,3-phosphonomutase, EC 5.4.2.9
   H(+) + phosphoenolpyruvate ⇌ 3-phosphonatopyruvate  (intracellular)
   Genes: BF1832 or BF2578

2. 3-phosphonopyruvate carboxy-lyase, EC 4.1.1.82
   H(+) + CO(2) + phosphonoacetaldehyde ⇌ 2 H(+) + 3-phosphonatopyruvate  (intracellular)
   Genes: BF1833 or BF2577

3. acetyl-CoA:demethylphosphinothricin N-acetyltransferase, EC 2.3.1.-
   H(+) + CoA + N-acetyl demethylphosphinothricin ⇌ acetyl-CoA(4-) + demethyl-phosphinothricin  (intracellular)
   Genes: BF3685

4. (2-Aminoethyl)phosphonate:pyruvate aminotransferase, EC 2.6.1.37
   (2-aminoethyl)phosphonic acid zwitterion + pyruvate ⇌ L-alanine zwitterion + phosphonoacetaldehyde  (intracellular)
   Genes: BF3695 or BF1834

5. 2-Phosphonoacetaldehyde phosphonohydrolase, EC 3.11.1.1
   H2O + phosphonoacetaldehyde ⇌ H(+) + acetaldehyde + phosphate  (intracellular)
   Genes: BF3696

6. alpha-D-Ribose-1,2-cyclic-phosphate-5-phosphate + H2O <=> D-Ribose 1,5-bisphosphate, EC 3.1.4.55
   kegg_C20440 + H2O ⇌ alpha-D-ribose 1,5-bisphosphate  (intracellular)
   Genes: BF2984

Subsystem: Phosphonate and phosphinate metabolism